One subsystem of 479437.5 (emmamglass/PATHGENN), a genome-scale metabolic model of Eggerthella lenta DSM 2243: 6 reactions and 17 genes.
The model file names no subsystems; reactions are grouped by the subsystem or pathway that their identifiers have in BiGG, VMH, KEGG or MetaCyc, so a group may be only a fragment of its pathway.
Identifiers like aae:aq_1342 are KEGG genes, often of other species, which seem to stand in for this genome's matching genes.

reaction | equation | compartment | EC | gene rule | PMID
Phosphoglycolate Phosphatase, Glyoxysomal | 2-Phosphoglycolate + H2O -> Glycolate + Phosphate | cytosol | 3.1.3.18 | aae:aq_1342 or ele:Elen_3084 | -
Glycolate dehydrogenase (NAD) | NAD + Glycolate <-> Glyoxalate + NADH + H+ | cytosol | 1.1.1.26, 1.1.1.29, 1.1.99.14 | ele:Elen_2575 or ele:Elen_2705 | -
(3R)-3-Hydroxybutanoyl-CoA hydro-lyase | (R)-3-Hydroxybutanoyl-CoA <-> Crotonyl-CoA + H2O | cytosol | 4.2.1.55 | gjf:M493_10820 or gsr:GS3922_06295 | -
CAT | 2 H2O2 -> 2 H2O + O2 | cytosol | 1.11.1.21, 1.11.1.6 | ele:Elen_0128 | -
Formyltetrahydrofolate Hydrolase | H2O + 10-Formyltetrahydrofolate <-> Formate + H+ + Tetrahydrofolate | cytosol | 3.5.1.10 | harc:HARCEL1_07465 | -
Nad+ Oxidoreductase | NAD + Formate -> NADH + CO2 | cytosol | 1.17.1.9, 1.2.1.2 | ele:Elen_2249 or ele:Elen_2087 or ele:Elen_1681 or bpdz:BBN53_01285 or pab:PAB1389 or ele:Elen_1682 or tos:Theos_1375 or ank:AnaeK_1790 or ele:Elen_1680 | -

Subsystem: Glyoxylate and dicarboxylate metabolism